Model Exported from COBRA Toolbox (CarolinSchulte/bacteroid-metabolism): GABA metabolism
Organism: an organism or community that the file does not name
3 reactions and 6 genes.

- 2-Oxoglutarate + GABA <-> L-Glutamate + 4-Oxobutanoate in the cytosol_0. GABA-oxoglutarate aminotransferase (EC 2.6.1.19), encoded by RL_RS00545. Actvity of GabT highly elevated in nodules compared to free-living bacteria according to Prell et al. 2009b; GabT detected in bacteroid proteome, gene 5-fold up-regulated
- H2O + NAD + 4-Oxobutanoate -> NADH + Succinate + 2 H+ in the cytosol_0. succinate semialdehyde dehydrogenase (EC 1.2.1.16), encoded by RL_RS28045 or RL_RS00540 or RL_RS28660. GabD2 detected in bacteroid proteome; actvity of GabD highly elevated in nodules compared to free-living bacteria according to Prell et al. 2009b; insertions in GabD1 deterimental for bacteroids according to Wheatley et al. 2020
- Pyruvate + GABA -> L-Alanine + 4-Oxobutanoate in the cytosol_0. omega amino acid-pyruvate aminotransferase (EC 2.6.1.96), encoded by RL_RS35010 or RL_RS18215. Actvity of OpaA highly elevated in nodules compared to free-living bacteria according to Prell et al. 2009b; OptB detected in bacteroid proteome